# Fatty acid metabolism - Pseudomonas putida ND6
KEGG pathway ppi01212
Organism: Pseudomonas putida ND6 (Prokaryotes > Bacteria > other Gammaproteobacteria > Pseudomonas)
Genes are placed on KEGG's reference pathway by orthology. The organism may not use every step.
Class: Pathway map

Fatty acid biosynthesis, elongation (module M00083, complete in this genome):
1. Acetyl-[acyl-carrier protein] + Malonyl-[acyl-carrier protein] => Acetoacetyl-[acp]. Acetyl-[acyl-carrier protein] + Malonyl-[acyl-carrier protein] <=> Acetoacetyl-[acp] + CO2 + Acyl-carrier protein (R04355, EC 2.3.1.179, 2.3.1.41). Catalysed by 3-oxoacyl-[acyl-carrier-protein] synthase I: YSA_08506; 3-oxoacyl-[acyl-carrier-protein] synthase II: YSA_01903, YSA_09851, YSA_09852, YSA_11075.
2. Acetoacetyl-[acp] => (3R)-3-Hydroxybutanoyl-[acyl-carrier protein]. (3R)-3-Hydroxybutanoyl-[acyl-carrier protein] + NADP+ <=> Acetoacetyl-[acp] + NADPH + H+ (R04533, EC 1.1.1.100). Catalysed by 3-oxoacyl-[acyl-carrier protein] reductase: YSA_00492, YSA_01907, YSA_02046, YSA_06185, YSA_09856.
3. (3R)-3-Hydroxybutanoyl-[acyl-carrier protein] => But-2-enoyl-[acyl-carrier protein]. (3R)-3-Hydroxybutanoyl-[acyl-carrier protein] <=> But-2-enoyl-[acyl-carrier protein] + H2O (R04428, EC 4.2.1.59). Catalysed by 3-hydroxyacyl-[acyl-carrier protein] dehydratase / trans-2-decenoyl-[acyl-carrier protein] isomerase: YSA_08507; 3-hydroxyacyl-[acyl-carrier-protein] dehydratase: YSA_02562.
4. But-2-enoyl-[acyl-carrier protein] => Butyryl-[acp]. Butyryl-[acp] + NAD+ <=> But-2-enoyl-[acyl-carrier protein] + NADH + H+ (R04429, EC 1.3.1.9). Catalysed by enoyl-[acyl-carrier protein] reductase / trans-2-enoyl-CoA reductase (NAD+): YSA_03207.
5. Butyryl-[acp] + Malonyl-[acyl-carrier protein] => 3-Oxohexanoyl-[acp]. Butyryl-[acp] + Malonyl-[acyl-carrier protein] <=> 3-Oxohexanoyl-[acp] + CO2 + Acyl-carrier protein (R04952, EC 2.3.1.179, 2.3.1.41). Catalysed by 3-oxoacyl-[acyl-carrier-protein] synthase I: YSA_08506; 3-oxoacyl-[acyl-carrier-protein] synthase II: YSA_01903, YSA_09851, YSA_09852, YSA_11075.
6. 3-Oxohexanoyl-[acp] => (3R)-3-Hydroxyhexanoyl-[acyl-carrier protein]. (3R)-3-Hydroxyhexanoyl-[acyl-carrier protein] + NADP+ <=> 3-Oxohexanoyl-[acp] + NADPH + H+ (R04953, EC 1.1.1.100). Catalysed by 3-oxoacyl-[acyl-carrier protein] reductase: YSA_00492, YSA_01907, YSA_02046, YSA_06185, YSA_09856.
7. (3R)-3-Hydroxyhexanoyl-[acyl-carrier protein] => trans-Hex-2-enoyl-[acp]. (3R)-3-Hydroxyhexanoyl-[acyl-carrier protein] <=> trans-Hex-2-enoyl-[acp] + H2O (R04954, EC 4.2.1.59). Catalysed by 3-hydroxyacyl-[acyl-carrier protein] dehydratase / trans-2-decenoyl-[acyl-carrier protein] isomerase: YSA_08507; 3-hydroxyacyl-[acyl-carrier-protein] dehydratase: YSA_02562.
8. trans-Hex-2-enoyl-[acp] => Hexanoyl-[acp]. Hexanoyl-[acp] + NAD+ <=> trans-Hex-2-enoyl-[acp] + NADH + H+ (R04955, EC 1.3.1.9). Catalysed by enoyl-[acyl-carrier protein] reductase / trans-2-enoyl-CoA reductase (NAD+): YSA_03207.
9. Hexanoyl-[acp] + Malonyl-[acyl-carrier protein] => 3-Oxooctanoyl-[acp]. Hexanoyl-[acp] + Malonyl-[acyl-carrier protein] <=> 3-Oxooctanoyl-[acp] + CO2 + Acyl-carrier protein (R04957, EC 2.3.1.179, 2.3.1.41). Catalysed by 3-oxoacyl-[acyl-carrier-protein] synthase I: YSA_08506; 3-oxoacyl-[acyl-carrier-protein] synthase II: YSA_01903, YSA_09851, YSA_09852, YSA_11075.
10. 3-Oxooctanoyl-[acp] => (3R)-3-Hydroxyoctanoyl-[acyl-carrier protein]. (3R)-3-Hydroxyoctanoyl-[acyl-carrier protein] + NADP+ <=> 3-Oxooctanoyl-[acp] + NADPH + H+ (R04536, EC 1.1.1.100). Catalysed by 3-oxoacyl-[acyl-carrier protein] reductase: YSA_00492, YSA_01907, YSA_02046, YSA_06185, YSA_09856.
11. (3R)-3-Hydroxyoctanoyl-[acyl-carrier protein] => trans-Oct-2-enoyl-[acp]. (3R)-3-Hydroxyoctanoyl-[acyl-carrier protein] <=> trans-Oct-2-enoyl-[acp] + H2O (R04537, EC 4.2.1.59). Catalysed by 3-hydroxyacyl-[acyl-carrier protein] dehydratase / trans-2-decenoyl-[acyl-carrier protein] isomerase: YSA_08507; 3-hydroxyacyl-[acyl-carrier-protein] dehydratase: YSA_02562.
12. trans-Oct-2-enoyl-[acp] => Octanoyl-[acp]. Octanoyl-[acp] + NAD+ <=> trans-Oct-2-enoyl-[acp] + NADH + H+ (R04958, EC 1.3.1.9). Catalysed by enoyl-[acyl-carrier protein] reductase / trans-2-enoyl-CoA reductase (NAD+): YSA_03207.
13. Octanoyl-[acp] + Malonyl-[acyl-carrier protein] => 3-Oxodecanoyl-[acp]. Octanoyl-[acp] + Malonyl-[acyl-carrier protein] <=> 3-Oxodecanoyl-[acp] + CO2 + Acyl-carrier protein (R04960, EC 2.3.1.179, 2.3.1.41). Catalysed by 3-oxoacyl-[acyl-carrier-protein] synthase I: YSA_08506; 3-oxoacyl-[acyl-carrier-protein] synthase II: YSA_01903, YSA_09851, YSA_09852, YSA_11075.
14. 3-Oxodecanoyl-[acp] => (3R)-3-Hydroxydecanoyl-[acyl-carrier protein]. (3R)-3-Hydroxydecanoyl-[acyl-carrier protein] + NADP+ <=> 3-Oxodecanoyl-[acp] + NADPH (R04534, EC 1.1.1.100). Catalysed by 3-oxoacyl-[acyl-carrier protein] reductase: YSA_00492, YSA_01907, YSA_02046, YSA_06185, YSA_09856.
15. (3R)-3-Hydroxydecanoyl-[acyl-carrier protein] => trans-Dec-2-enoyl-[acp]. (3R)-3-Hydroxydecanoyl-[acyl-carrier protein] <=> trans-Dec-2-enoyl-[acp] + H2O (R04535, EC 4.2.1.59). Catalysed by 3-hydroxyacyl-[acyl-carrier protein] dehydratase / trans-2-decenoyl-[acyl-carrier protein] isomerase: YSA_08507; 3-hydroxyacyl-[acyl-carrier-protein] dehydratase: YSA_02562.
16. trans-Dec-2-enoyl-[acp] => Decanoyl-[acp]. Decanoyl-[acp] + NAD+ <=> trans-Dec-2-enoyl-[acp] + NADH + H+ (R04961, EC 1.3.1.9). Catalysed by enoyl-[acyl-carrier protein] reductase / trans-2-enoyl-CoA reductase (NAD+): YSA_03207.
17. Decanoyl-[acp] + Malonyl-[acyl-carrier protein] => 3-Oxododecanoyl-[acp]. Decanoyl-[acp] + Malonyl-[acyl-carrier protein] <=> 3-Oxododecanoyl-[acp] + CO2 + Acyl-carrier protein (R04963, EC 2.3.1.179, 2.3.1.41). Catalysed by 3-oxoacyl-[acyl-carrier-protein] synthase I: YSA_08506; 3-oxoacyl-[acyl-carrier-protein] synthase II: YSA_01903, YSA_09851, YSA_09852, YSA_11075.
18. 3-Oxododecanoyl-[acp] => (3R)-3-Hydroxydodecanoyl-[acyl-carrier protein]. (3R)-3-Hydroxydodecanoyl-[acyl-carrier protein] + NADP+ <=> 3-Oxododecanoyl-[acp] + NADPH + H+ (R04964, EC 1.1.1.100). Catalysed by 3-oxoacyl-[acyl-carrier protein] reductase: YSA_00492, YSA_01907, YSA_02046, YSA_06185, YSA_09856.
19. (3R)-3-Hydroxydodecanoyl-[acyl-carrier protein] => trans-Dodec-2-enoyl-[acp]. (3R)-3-Hydroxydodecanoyl-[acyl-carrier protein] <=> trans-Dodec-2-enoyl-[acp] + H2O (R04965, EC 4.2.1.59). Catalysed by 3-hydroxyacyl-[acyl-carrier protein] dehydratase / trans-2-decenoyl-[acyl-carrier protein] isomerase: YSA_08507; 3-hydroxyacyl-[acyl-carrier-protein] dehydratase: YSA_02562.
20. trans-Dodec-2-enoyl-[acp] => Dodecanoyl-[acyl-carrier protein]. Dodecanoyl-[acyl-carrier protein] + NAD+ <=> trans-Dodec-2-enoyl-[acp] + NADH + H+ (R04724, EC 1.3.1.9). Catalysed by enoyl-[acyl-carrier protein] reductase / trans-2-enoyl-CoA reductase (NAD+): YSA_03207.
21. Dodecanoyl-[acyl-carrier protein] + Malonyl-[acyl-carrier protein] => 3-Oxotetradecanoyl-[acp]. Dodecanoyl-[acyl-carrier protein] + Malonyl-[acyl-carrier protein] <=> 3-Oxotetradecanoyl-[acp] + CO2 + Acyl-carrier protein (R04726, EC 2.3.1.179, 2.3.1.41). Catalysed by 3-oxoacyl-[acyl-carrier-protein] synthase I: YSA_08506; 3-oxoacyl-[acyl-carrier-protein] synthase II: YSA_01903, YSA_09851, YSA_09852, YSA_11075.
22. 3-Oxotetradecanoyl-[acp] => (3R)-3-Hydroxytetradecanoyl-[acyl-carrier protein]. (3R)-3-Hydroxytetradecanoyl-[acyl-carrier protein] + NADP+ <=> 3-Oxotetradecanoyl-[acp] + NADPH + H+ (R04566, EC 1.1.1.100). Catalysed by 3-oxoacyl-[acyl-carrier protein] reductase: YSA_00492, YSA_01907, YSA_02046, YSA_06185, YSA_09856.
23. (3R)-3-Hydroxytetradecanoyl-[acyl-carrier protein] => trans-Tetradec-2-enoyl-[acp]. (3R)-3-Hydroxytetradecanoyl-[acyl-carrier protein] <=> trans-Tetradec-2-enoyl-[acp] + H2O (R04568, EC 4.2.1.59). Catalysed by 3-hydroxyacyl-[acyl-carrier protein] dehydratase / trans-2-decenoyl-[acyl-carrier protein] isomerase: YSA_08507; 3-hydroxyacyl-[acyl-carrier-protein] dehydratase: YSA_02562.
24. trans-Tetradec-2-enoyl-[acp] => Tetradecanoyl-[acp]. Tetradecanoyl-[acp] + NAD+ <=> trans-Tetradec-2-enoyl-[acp] + NADH + H+ (R04966, EC 1.3.1.9). Catalysed by enoyl-[acyl-carrier protein] reductase / trans-2-enoyl-CoA reductase (NAD+): YSA_03207.
25. Tetradecanoyl-[acp] + Malonyl-[acyl-carrier protein] => 3-Oxohexadecanoyl-[acp]. Tetradecanoyl-[acp] + Malonyl-[acyl-carrier protein] <=> 3-Oxohexadecanoyl-[acp] + CO2 + Acyl-carrier protein (R04968, EC 2.3.1.179, 2.3.1.41). Catalysed by 3-oxoacyl-[acyl-carrier-protein] synthase I: YSA_08506; 3-oxoacyl-[acyl-carrier-protein] synthase II: YSA_01903, YSA_09851, YSA_09852, YSA_11075.
26. 3-Oxohexadecanoyl-[acp] => (3R)-3-Hydroxypalmitoyl-[acyl-carrier protein]. (3R)-3-Hydroxypalmitoyl-[acyl-carrier protein] + NADP+ <=> 3-Oxohexadecanoyl-[acp] + NADPH + H+ (R04543, EC 1.1.1.100). Catalysed by 3-oxoacyl-[acyl-carrier protein] reductase: YSA_00492, YSA_01907, YSA_02046, YSA_06185, YSA_09856.
27. (3R)-3-Hydroxypalmitoyl-[acyl-carrier protein] => trans-Hexadec-2-enoyl-[acp]. (3R)-3-Hydroxypalmitoyl-[acyl-carrier protein] <=> trans-Hexadec-2-enoyl-[acp] + H2O (R04544, EC 4.2.1.59). Catalysed by 3-hydroxyacyl-[acyl-carrier protein] dehydratase / trans-2-decenoyl-[acyl-carrier protein] isomerase: YSA_08507; 3-hydroxyacyl-[acyl-carrier-protein] dehydratase: YSA_02562.
28. trans-Hexadec-2-enoyl-[acp] => Hexadecanoyl-[acp]. Hexadecanoyl-[acp] + NAD+ <=> trans-Hexadec-2-enoyl-[acp] + NADH + H+ (R04969, EC 1.3.1.9). Catalysed by enoyl-[acyl-carrier protein] reductase / trans-2-enoyl-CoA reductase (NAD+): YSA_03207.

beta-Oxidation (module M00087, complete in this genome):
1. Palmitoyl-CoA => trans-Hexadec-2-enoyl-CoA. Palmitoyl-CoA + FAD <=> trans-Hexadec-2-enoyl-CoA + FADH2 (R01279, EC 1.3.8.7, 1.3.99.-). Catalysed by acyl-CoA dehydrogenase: YSA_00972, YSA_09429, YSA_10991; acyl-CoA dehydrogenase: YSA_01954.
2. trans-Hexadec-2-enoyl-CoA <=> (S)-3-Hydroxyhexadecanoyl-CoA. (S)-3-Hydroxyhexadecanoyl-CoA <=> trans-Hexadec-2-enoyl-CoA + H2O (R04738, EC 4.2.1.17). Catalysed by enoyl-CoA hydratase: YSA_01349, YSA_10797; 3-hydroxyacyl-CoA dehydrogenase / enoyl-CoA hydratase / 3-hydroxybutyryl-CoA epimerase / enoyl-CoA isomerase: YSA_01503.
3. (S)-3-Hydroxyhexadecanoyl-CoA <=> 3-Oxopalmitoyl-CoA. (S)-3-Hydroxyhexadecanoyl-CoA + NAD+ <=> 3-Oxopalmitoyl-CoA + NADH + H+ (R04737, EC 1.1.1.35). Catalysed by 3-hydroxyacyl-CoA dehydrogenase / enoyl-CoA hydratase / 3-hydroxybutyryl-CoA epimerase / enoyl-CoA isomerase: YSA_01503.
4. 3-Oxopalmitoyl-CoA <=> Tetradecanoyl-CoA + Acetyl-CoA. Tetradecanoyl-CoA + Acetyl-CoA <=> CoA + 3-Oxopalmitoyl-CoA (R03991, EC 2.3.1.16). Catalysed by acetyl-CoA acyltransferase: YSA_01683, YSA_01501.
5. Tetradecanoyl-CoA => trans-Tetradec-2-enoyl-CoA. Tetradecanoyl-CoA + FAD <=> trans-Tetradec-2-enoyl-CoA + FADH2 (R03990, EC 1.3.8.7, 1.3.99.-). Catalysed by acyl-CoA dehydrogenase: YSA_00972, YSA_09429, YSA_10991; acyl-CoA dehydrogenase: YSA_01954.
6. trans-Tetradec-2-enoyl-CoA <=> (S)-3-Hydroxytetradecanoyl-CoA. (S)-3-Hydroxytetradecanoyl-CoA <=> trans-Tetradec-2-enoyl-CoA + H2O (R04740, EC 4.2.1.17). Catalysed by enoyl-CoA hydratase: YSA_01349, YSA_10797; 3-hydroxyacyl-CoA dehydrogenase / enoyl-CoA hydratase / 3-hydroxybutyryl-CoA epimerase / enoyl-CoA isomerase: YSA_01503.
7. (S)-3-Hydroxytetradecanoyl-CoA <=> 3-Oxotetradecanoyl-CoA. (S)-3-Hydroxytetradecanoyl-CoA + NAD+ <=> 3-Oxotetradecanoyl-CoA + NADH (R04739, EC 1.1.1.35). Catalysed by 3-hydroxyacyl-CoA dehydrogenase / enoyl-CoA hydratase / 3-hydroxybutyryl-CoA epimerase / enoyl-CoA isomerase: YSA_01503.
8. 3-Oxotetradecanoyl-CoA <=> Lauroyl-CoA + Acetyl-CoA. Lauroyl-CoA + Acetyl-CoA <=> CoA + 3-Oxotetradecanoyl-CoA (R03858, EC 2.3.1.16). Catalysed by acetyl-CoA acyltransferase: YSA_01683, YSA_01501.
9. Lauroyl-CoA => 2-trans-Dodecenoyl-CoA. Lauroyl-CoA + FAD <=> 2-trans-Dodecenoyl-CoA + FADH2 (R03857, EC 1.3.8.7, 1.3.99.-). Catalysed by acyl-CoA dehydrogenase: YSA_00972, YSA_09429, YSA_10991; acyl-CoA dehydrogenase: YSA_01954.
10. 2-trans-Dodecenoyl-CoA <=> (S)-3-Hydroxydodecanoyl-CoA. (S)-3-Hydroxydodecanoyl-CoA <=> 2-trans-Dodecenoyl-CoA + H2O (R04170, EC 4.2.1.17). Catalysed by enoyl-CoA hydratase: YSA_01349, YSA_10797; 3-hydroxyacyl-CoA dehydrogenase / enoyl-CoA hydratase / 3-hydroxybutyryl-CoA epimerase / enoyl-CoA isomerase: YSA_01503.
11. (S)-3-Hydroxydodecanoyl-CoA <=> 3-Oxododecanoyl-CoA. (S)-3-Hydroxydodecanoyl-CoA + NAD+ <=> 3-Oxododecanoyl-CoA + NADH + H+ (R04741, EC 1.1.1.35). Catalysed by 3-hydroxyacyl-CoA dehydrogenase / enoyl-CoA hydratase / 3-hydroxybutyryl-CoA epimerase / enoyl-CoA isomerase: YSA_01503.
12. 3-Oxododecanoyl-CoA <=> Decanoyl-CoA + Acetyl-CoA. Decanoyl-CoA + Acetyl-CoA <=> CoA + 3-Oxododecanoyl-CoA (R04742, EC 2.3.1.16). Catalysed by acetyl-CoA acyltransferase: YSA_01683, YSA_01501.
13. Decanoyl-CoA => trans-Dec-2-enoyl-CoA. Decanoyl-CoA + FAD <=> trans-Dec-2-enoyl-CoA + FADH2 (R04754, EC 1.3.8.7, 1.3.99.-). Catalysed by acyl-CoA dehydrogenase: YSA_00972, YSA_09429, YSA_10991; acyl-CoA dehydrogenase: YSA_01954.
14. trans-Dec-2-enoyl-CoA <=> (S)-Hydroxydecanoyl-CoA. (S)-Hydroxydecanoyl-CoA <=> trans-Dec-2-enoyl-CoA + H2O (R04744, EC 4.2.1.17). Catalysed by enoyl-CoA hydratase: YSA_01349, YSA_10797; 3-hydroxyacyl-CoA dehydrogenase / enoyl-CoA hydratase / 3-hydroxybutyryl-CoA epimerase / enoyl-CoA isomerase: YSA_01503.
15. (S)-Hydroxydecanoyl-CoA <=> 3-Oxodecanoyl-CoA. Reaction R04743. No gene is listed for this step.
16. 3-Oxodecanoyl-CoA <=> Octanoyl-CoA + Acetyl-CoA. Octanoyl-CoA + Acetyl-CoA <=> CoA + 3-Oxodecanoyl-CoA (R03778, EC 2.3.1.16). Catalysed by acetyl-CoA acyltransferase: YSA_01683, YSA_01501.
17. Octanoyl-CoA => trans-Oct-2-enoyl-CoA. Octanoyl-CoA + FAD <=> trans-Oct-2-enoyl-CoA + FADH2 (R03777, EC 1.3.8.7, 1.3.99.-). Catalysed by acyl-CoA dehydrogenase: YSA_00972, YSA_09429, YSA_10991; acyl-CoA dehydrogenase: YSA_01954.
18. trans-Oct-2-enoyl-CoA <=> (S)-3-Hydroxyoctanoyl-CoA. (S)-3-Hydroxyoctanoyl-CoA <=> trans-Oct-2-enoyl-CoA + H2O (R04746, EC 4.2.1.17). Catalysed by enoyl-CoA hydratase: YSA_01349, YSA_10797; 3-hydroxyacyl-CoA dehydrogenase / enoyl-CoA hydratase / 3-hydroxybutyryl-CoA epimerase / enoyl-CoA isomerase: YSA_01503.
19. (S)-3-Hydroxyoctanoyl-CoA <=> 3-Oxooctanoyl-CoA. (S)-3-Hydroxyoctanoyl-CoA + NAD+ <=> 3-Oxooctanoyl-CoA + NADH + H+ (R04745, EC 1.1.1.35). Catalysed by 3-hydroxyacyl-CoA dehydrogenase / enoyl-CoA hydratase / 3-hydroxybutyryl-CoA epimerase / enoyl-CoA isomerase: YSA_01503.
20. 3-Oxooctanoyl-CoA <=> Hexanoyl-CoA + Acetyl-CoA. Hexanoyl-CoA + Acetyl-CoA <=> CoA + 3-Oxooctanoyl-CoA (R04747, EC 2.3.1.16). Catalysed by acetyl-CoA acyltransferase: YSA_01683, YSA_01501.
21. Hexanoyl-CoA => trans-Hex-2-enoyl-CoA. Hexanoyl-CoA + FAD <=> trans-Hex-2-enoyl-CoA + FADH2 (R04751, EC 1.3.8.1, 1.3.8.7, 1.3.99.-). Catalysed by butyryl-CoA dehydrogenase: YSA_01351; acyl-CoA dehydrogenase: YSA_00972, YSA_09429, YSA_10991; acyl-CoA dehydrogenase: YSA_01954.
22. trans-Hex-2-enoyl-CoA <=> (S)-Hydroxyhexanoyl-CoA. (S)-Hydroxyhexanoyl-CoA <=> trans-Hex-2-enoyl-CoA + H2O (R04749, EC 4.2.1.17). Catalysed by enoyl-CoA hydratase: YSA_01349, YSA_10797; 3-hydroxyacyl-CoA dehydrogenase / enoyl-CoA hydratase / 3-hydroxybutyryl-CoA epimerase / enoyl-CoA isomerase: YSA_01503.
23. (S)-Hydroxyhexanoyl-CoA <=> 3-Oxohexanoyl-CoA. (S)-Hydroxyhexanoyl-CoA + NAD+ <=> 3-Oxohexanoyl-CoA + NADH + H+ (R04748, EC 1.1.1.35). Catalysed by 3-hydroxyacyl-CoA dehydrogenase / enoyl-CoA hydratase / 3-hydroxybutyryl-CoA epimerase / enoyl-CoA isomerase: YSA_01503.
24. 3-Oxohexanoyl-CoA <=> Butanoyl-CoA + Acetyl-CoA. Acetyl-CoA + Butanoyl-CoA <=> CoA + 3-Oxohexanoyl-CoA (R01177, EC 2.3.1.16, 2.3.1.9). Catalysed by acetyl-CoA C-acetyltransferase: YSA_01353, YSA_01683, YSA_03210, YSA_06186, YSA_09377, YSA_10981; acetyl-CoA acyltransferase: YSA_01683, YSA_01501.
25. Butanoyl-CoA <=> Crotonoyl-CoA. Butanoyl-CoA + FAD <=> FADH2 + Crotonoyl-CoA (R01175, EC 1.3.8.1, 1.3.8.7, 1.3.99.-). Catalysed by butyryl-CoA dehydrogenase: YSA_01351; acyl-CoA dehydrogenase: YSA_00972, YSA_09429, YSA_10991; acyl-CoA dehydrogenase: YSA_01954.
26. Crotonoyl-CoA <=> (S)-3-Hydroxybutanoyl-CoA. (S)-3-Hydroxybutanoyl-CoA <=> Crotonoyl-CoA + H2O (R03026, EC 4.2.1.17). Catalysed by enoyl-CoA hydratase: YSA_01349, YSA_10797; 3-hydroxyacyl-CoA dehydrogenase / enoyl-CoA hydratase / 3-hydroxybutyryl-CoA epimerase / enoyl-CoA isomerase: YSA_01503.
27. (S)-3-Hydroxybutanoyl-CoA <=> Acetoacetyl-CoA. (S)-3-Hydroxybutanoyl-CoA + NAD+ <=> Acetoacetyl-CoA + NADH + H+ (R01975, EC 1.1.1.35). Catalysed by 3-hydroxyacyl-CoA dehydrogenase / enoyl-CoA hydratase / 3-hydroxybutyryl-CoA epimerase / enoyl-CoA isomerase: YSA_01503.
28. Acetoacetyl-CoA <=> Acetyl-CoA. 2 Acetyl-CoA <=> CoA + Acetoacetyl-CoA (R00238, EC 2.3.1.16, 2.3.1.9). Catalysed by acetyl-CoA C-acetyltransferase: YSA_01353, YSA_01683, YSA_03210, YSA_06186, YSA_09377, YSA_10981; acetyl-CoA acyltransferase: YSA_01683, YSA_01501.

Fatty acid biosynthesis, initiation (module M00082, complete in this genome):
1. Acetyl-CoA => Malonyl-CoA. ATP + Acetyl-CoA + HCO3- <=> ADP + Orthophosphate + Malonyl-CoA (R00742, EC 6.4.1.2). Catalysed by acetyl-CoA carboxylase, biotin carboxylase subunit: YSA_06143; acetyl-CoA carboxylase carboxyl transferase subunit alpha: YSA_02554; acetyl-CoA carboxylase carboxyl transferase subunit beta: YSA_01833; acetyl-CoA carboxylase biotin carboxyl carrier protein: YSA_06146.
2. Malonyl-CoA => Malonyl-[acyl-carrier protein]. Malonyl-CoA + Acyl-carrier protein <=> CoA + Malonyl-[acyl-carrier protein] (R01626, EC 2.3.1.39). Catalysed by [acyl-carrier-protein] S-malonyltransferase: YSA_01909.
3. From the substrate of step 1: Acetyl-CoA => Acetyl-[acyl-carrier protein]. Reaction R01624. No gene is listed for this step.
4. Acetyl-[acyl-carrier protein] + Malonyl-[acyl-carrier protein] => Acetoacetyl-[acp]. Reaction R04355 (YSA_08506, YSA_01903, YSA_09851, YSA_09852, YSA_11075), as in step 1 of module M00083.
* Alternative to steps 3-4: Acetyl-CoA + Malonyl-[acyl-carrier protein] => Acetoacetyl-[acp]. Acetyl-CoA + Malonyl-[acyl-carrier protein] <=> Acetoacetyl-[acp] + CoA + CO2 (R10707, EC 2.3.1.180). Catalysed by 3-oxoacyl-[acyl-carrier-protein] synthase III: YSA_08068.

Further reactions:
* Hexadecanoic acid => Palmitoyl-CoA. ATP + Hexadecanoic acid + CoA <=> AMP + Palmitoyl-CoA + Diphosphate (R01280, EC 6.2.1.3). Catalysed by long-chain-fatty-acid---CoA ligase: YSA_07794, YSA_07799.
* Hexadecanoyl-[acp] => 3-Oxostearoyl-[acp]. Hexadecanoyl-[acp] + Malonyl-[acyl-carrier protein] <=> 3-Oxostearoyl-[acp] + Acyl-carrier protein + CO2 (R07762, EC 2.3.1.179, 2.3.1.41). Catalysed by 3-oxoacyl-[acyl-carrier-protein] synthase I: YSA_08506; 3-oxoacyl-[acyl-carrier-protein] synthase II: YSA_01903, YSA_09851, YSA_09852, YSA_11075.
* 3-Oxostearoyl-[acp] => (3R)-3-Hydroxyoctadecanoyl-[acyl-carrier protein]. 3-Oxostearoyl-[acp] + NADPH + H+ <=> (3R)-3-Hydroxyoctadecanoyl-[acyl-carrier protein] + NADP+ (R07763, EC 1.1.1.100). Catalysed by 3-oxoacyl-[acyl-carrier protein] reductase: YSA_00492, YSA_01907, YSA_02046, YSA_06185, YSA_09856.
* (3R)-3-Hydroxyoctadecanoyl-[acyl-carrier protein] => (2E)-Octadecenoyl-[acp]. (3R)-3-Hydroxyoctadecanoyl-[acyl-carrier protein] <=> (2E)-Octadecenoyl-[acp] + H2O (R07764, EC 2.3.1.-, 4.2.1.-). Catalysed by 3-hydroxyacyl-[acyl-carrier-protein] dehydratase: YSA_02562.
* Links Stearoyl-CoA and Oleoyl-CoA. Stearoyl-CoA + 2 Ferrocytochrome b5 + Oxygen + 2 H+ <=> Oleoyl-CoA + 2 Ferricytochrome b5 + 2 H2O (R02222, EC 1.14.19.1). Catalysed by stearoyl-CoA desaturase (Delta-9 desaturase): YSA_05421.

Modules complete in this genome:
* beta-Oxidation, acyl-CoA synthesis (M00086)
* Fatty acid biosynthesis, initiation (M00082)
* Fatty acid biosynthesis, elongation (M00083)
* beta-Oxidation (M00087)
